4-oxopentanoate degradation in an organism or community that the file does not name
Subsystem of GCA_900200035.1 (dienerlab/2026_strain_course), a genome-scale metabolic model of an organism or community that the file does not name. It holds 30 reactions and 14 genes.

reaction | equation | compartment | EC | gene rule | PMID
Succinyl-CoA:acetyl-CoA C-acyltransferase | CoA + 3-Oxoadipyl-CoA -> Acetyl-CoA + Succinyl-CoA | cytosol | 2.3.1.16, 2.3.1.9 | FZTC01000007_1_82 or FZTC01000019_1_107 or FZTC01000019_1_573 or FZTC01000022_1_259 or FZTC01000023_1_88 or FZTC01000034_1_29 | -
Acetyl-CoA:acetyl-CoA C-acetyltransferase | 2 Acetyl-CoA <-> CoA + Acetoacetyl-CoA | cytosol | 2.3.1.16, 2.3.1.9 | FZTC01000007_1_82 or FZTC01000019_1_107 or FZTC01000019_1_573 or FZTC01000022_1_259 or FZTC01000023_1_88 or FZTC01000034_1_29 | -
(R)-3-Hydroxybutanoyl-CoA:NADP+ oxidoreductase | H+ + NADPH + Acetoacetyl-CoA -> NADP + (R)-3-Hydroxybutanoyl-CoA | cytosol | 1.1.1.36 | FZTC01000007_1_83 or FZTC01000010_1_155 or FZTC01000015_1_469 or FZTC01000022_1_258 or FZTC01000034_1_61 | -
(S)-3-Hydroxybutanoyl-CoA:NADP+ oxidoreductase | 2 H+ + NADPH + Acetoacetyl-CoA -> NADP + 3-Hydroxybutanoyl-CoA | cytosol | 1.1.1.36 | FZTC01000007_1_83 or FZTC01000010_1_155 or FZTC01000015_1_469 or FZTC01000019_1_105 or FZTC01000022_1_258 or FZTC01000034_1_61 | -
3_Hydroxybutyryl_CoA_reductase | NAD + M_3_Hydroxybutyryl_CoA <-> 2 H+ + NADH + Acetoacetyl-CoA | cytosol | 1.1.1.36 | FZTC01000007_1_83 or FZTC01000010_1_155 or FZTC01000015_1_469 or FZTC01000022_1_258 or FZTC01000034_1_61 | -
acetyl-CoA:propanoyl-CoA 2-C-acetyltransferase | Acetyl-CoA + Propionyl-CoA <-> CoA + 2-Methylacetoacetyl-CoA | cytosol | 2.3.1.16, 2.3.1.9 | FZTC01000007_1_82 or FZTC01000019_1_107 or FZTC01000019_1_573 or FZTC01000022_1_259 or FZTC01000023_1_88 or FZTC01000034_1_29 | -
butanoyl-CoA:acetyl-CoA C-butanoyltransferase | Acetyl-CoA + Butyryl-CoA <-> CoA + 3-Oxohexanoyl-CoA | cytosol | 2.3.1.16, 2.3.1.9 | FZTC01000007_1_82 or FZTC01000019_1_107 or FZTC01000019_1_573 or FZTC01000022_1_259 or FZTC01000023_1_88 or FZTC01000034_1_29 | -
(3R)-3-Hydroxyacyl-CoA:NADP+ oxidoreductase | H+ + NADPH + 3-Oxohexanoyl-CoA <-> NADP + (R)-Hydroxyhexanoyl-CoA | cytosol | 1.1.1.36 | FZTC01000007_1_83 or FZTC01000010_1_155 or FZTC01000015_1_469 or FZTC01000022_1_258 or FZTC01000034_1_61 | -
Octanoyl-CoA:acetyl-CoA C-acyltransferase | Acetyl-CoA + Octanoyl-CoA <-> CoA + 3-Oxodecanoyl-CoA | cytosol | 2.3.1.16, 2.3.1.9 | FZTC01000007_1_82 or FZTC01000019_1_107 or FZTC01000019_1_573 or FZTC01000022_1_259 or FZTC01000023_1_88 or FZTC01000034_1_29 | -
(3R)-3-Hydroxyacyl-CoA:NADP+ oxidoreductase | H+ + NADPH + 3-Oxodecanoyl-CoA <-> NADP + (R)-Hydroxydecanoyl-CoA | cytosol | 1.1.1.36 | FZTC01000007_1_83 or FZTC01000010_1_155 or FZTC01000015_1_469 or FZTC01000022_1_258 or FZTC01000034_1_61 | -
myristoyl-CoA:acetylCoA C-myristoyltransferase | Acetyl-CoA + Myristoyl-CoA <-> CoA + 3-Oxopalmitoyl-CoA | cytosol | 2.3.1.16, 2.3.1.9 | FZTC01000007_1_82 or FZTC01000019_1_107 or FZTC01000019_1_573 or FZTC01000022_1_259 or FZTC01000023_1_88 or FZTC01000034_1_29 | -
Decanoyl-CoA:acetyl-CoA C-acyltransferase | Acetyl-CoA + Decanoyl-CoA <-> CoA + 3-Oxododecanoyl-CoA | cytosol | 2.3.1.16, 2.3.1.9 | FZTC01000007_1_82 or FZTC01000019_1_107 or FZTC01000019_1_573 or FZTC01000022_1_259 or FZTC01000023_1_88 or FZTC01000034_1_29 | -
(R)-Hydroxyacyl-CoA:NADP oxidoreductase | H+ + NADPH + 3-Oxododecanoyl-CoA <-> NADP + (R)-3-Hydroxydodecanoyl-CoA | cytosol | 1.1.1.36 | FZTC01000007_1_83 or FZTC01000010_1_155 or FZTC01000015_1_469 or FZTC01000022_1_258 or FZTC01000034_1_61 | -
Hexanoyl-CoA:acetyl-CoA C-acyltransferase | Acetyl-CoA + Hexanoyl-CoA <-> CoA + 3-Oxooctanoyl-CoA | cytosol | 2.3.1.16, 2.3.1.9 | FZTC01000007_1_82 or FZTC01000019_1_107 or FZTC01000019_1_573 or FZTC01000022_1_259 or FZTC01000023_1_88 or FZTC01000034_1_29 | -
(3R)-3-Hydroxyacyl-CoA:NADP+ oxidoreductase | H+ + NADPH + 3-Oxooctanoyl-CoA <-> NADP + (R)-Hydroxyoctanoyl-CoA | cytosol | 1.1.1.36 | FZTC01000007_1_83 or FZTC01000010_1_155 or FZTC01000015_1_469 or FZTC01000022_1_258 or FZTC01000034_1_61 | -
rxn03796 | CoA + Benzoyl acetyl-CoA <-> H+ + Acetyl-CoA + Benzoyl-CoA | cytosol | 2.3.1.16, 2.3.1.9 | FZTC01000007_1_82 or FZTC01000019_1_107 or FZTC01000019_1_573 or FZTC01000022_1_259 or FZTC01000023_1_88 or FZTC01000034_1_29 | -
Acyl-CoA:acetyl-CoA C-acyltransferase | Acetyl-CoA + Acyl-CoA <-> CoA + 3-Oxoacyl-CoA | cytosol | 2.3.1.16, 2.3.1.9 | FZTC01000007_1_82 or FZTC01000019_1_107 or FZTC01000019_1_573 or FZTC01000022_1_259 or FZTC01000023_1_88 or FZTC01000034_1_29 | -
(3R)-3-Hydroxyacyl-CoA:NADP+ oxidoreductase | NADP + (R)-3-Hydroxyacyl-CoA <-> H+ + NADPH + 3-Oxoacyl-CoA | cytosol | 1.1.1.36 | FZTC01000007_1_83 or FZTC01000010_1_155 or FZTC01000015_1_469 or FZTC01000022_1_258 | -
Lauroyl-CoA:acetyl-CoA C-acyltransferase | Acetyl-CoA + Lauroyl-CoA <-> CoA + 3-Oxotetradecanoyl-CoA | cytosol | 2.3.1.16, 2.3.1.9 | FZTC01000007_1_82 or FZTC01000019_1_107 or FZTC01000019_1_573 or FZTC01000022_1_259 or FZTC01000023_1_88 or FZTC01000034_1_29 | -
(3R)-3-Hydroxyacyl-CoA:NADP+ oxidoreductase | H+ + NADPH + 3-Oxotetradecanoyl-CoA <-> NADP + (R)-3-hydroxytetradecanoyl-coa | cytosol | 1.1.1.36 | FZTC01000007_1_83 or FZTC01000010_1_155 or FZTC01000015_1_469 or FZTC01000022_1_258 or FZTC01000034_1_61 | -
rxn07681 | Acetyl-CoA + OPC6-CoA <-> CoA + 3-Oxo-OPC8-CoA | cytosol | 2.3.1.16, 2.3.1.9 | FZTC01000007_1_82 or FZTC01000019_1_107 or FZTC01000019_1_573 or FZTC01000022_1_259 or FZTC01000023_1_88 or FZTC01000034_1_29 | -
rxn07685 | Acetyl-CoA + OPC4-CoA <-> CoA + 3-Oxo-OPC6-CoA | cytosol | 2.3.1.16, 2.3.1.9 | FZTC01000007_1_82 or FZTC01000019_1_107 or FZTC01000019_1_573 or FZTC01000022_1_259 or FZTC01000023_1_88 or FZTC01000034_1_29 | -
rxn07689 | Acetyl-CoA + (+)-7-Isojasmonic acid CoA <-> CoA + 3-Oxo-OPC4-CoA | cytosol | 2.3.1.16, 2.3.1.9 | FZTC01000007_1_82 or FZTC01000019_1_107 or FZTC01000019_1_573 or FZTC01000022_1_259 or FZTC01000023_1_88 or FZTC01000034_1_29 | -
rxn07727 | Acetyl-CoA + (4Z,7Z,10Z,13Z,16Z,19Z)-Docosahexaenoyl-CoA <-> CoA + (6Z,9Z,12Z,15Z,18Z,21Z)-3-Oxotetracosahexa-6,9,12,15,18,21-enoyl-CoA | cytosol | 2.3.1.16, 2.3.1.9 | FZTC01000007_1_82 or FZTC01000019_1_107 or FZTC01000019_1_573 or FZTC01000022_1_259 or FZTC01000023_1_88 or FZTC01000034_1_29 | -
rxn07743 | Acetyl-CoA + (4Z,7Z,10Z,13Z,16Z)-Docosapentaenoyl-CoA <-> CoA + (6Z,9Z,12Z,15Z,18Z)-3-Oxotetracosapenta-6,9,12,15,18-enoyl-CoA | cytosol | 2.3.1.16, 2.3.1.9 | FZTC01000007_1_82 or FZTC01000019_1_107 or FZTC01000019_1_573 or FZTC01000022_1_259 or FZTC01000023_1_88 or FZTC01000034_1_29 | -
7-methyl-3-oxo-6-octenoyl-CoA:acetyl-CoA C-acyltransferase | CoA + 7-Methyl-3-oxo-6-octenoyl-CoA <-> Acetyl-CoA + 5-Methylhex-4-enoyl-CoA | cytosol | 2.3.1.16, 2.3.1.9 | FZTC01000007_1_82 or FZTC01000019_1_107 or FZTC01000019_1_573 or FZTC01000022_1_259 or FZTC01000023_1_88 or FZTC01000034_1_29 | -
3-methylcrotonyl-CoA:acetyl-CoA C-acyltransferase | CoA + 5-Methyl-3-oxo-4-hexenoyl-CoA <-> H+ + Acetyl-CoA + Dimethylacryloyl-CoA | cytosol | 2.3.1.16, 2.3.1.9 | FZTC01000007_1_82 or FZTC01000019_1_107 or FZTC01000019_1_573 or FZTC01000022_1_259 or FZTC01000023_1_88 or FZTC01000034_1_29 | -
Butanoate:CoA ligase (AMP-forming) | ATP + CoA + Butyrate -> PPi + H+ + AMP + Butyryl-CoA | cytosol | 6.2.1.2, 6.2.1.3 | FZTC01000020_1_99 or FZTC01000034_1_26 | -
acetyl-CoA C-acyltransferase, putative / 3-ketoacyl-CoA thiolase, putative | CoA + 3alpha,7alpha-Dihydroxy-5beta-24-oxocholestanoyl-CoA -> Propionyl-CoA + Chenodeoxyglycocholoyl-CoA | cytosol | 2.3.1.16, 2.3.1.9 | FZTC01000007_1_82 or FZTC01000019_1_107 or FZTC01000019_1_573 or FZTC01000022_1_259 or FZTC01000023_1_88 or FZTC01000034_1_29 | -
3-ketoacyl-CoA thiolase | CoA + 3-Oxostearoyl-CoA -> H+ + Acetyl-CoA + Palmitoyl-CoA | cytosol | 2.3.1.16, 2.3.1.9 | FZTC01000007_1_82 or FZTC01000019_1_107 or FZTC01000019_1_573 or FZTC01000022_1_259 or FZTC01000023_1_88 or FZTC01000034_1_29 | -